One subsystem of AGORA2 Staphylococcus aureus M0780, a genome-scale metabolic model of Staphylococcus aureus M0780, version 2.01: 5 reactions and 7 genes.

1. Acetoacetyl Coenzyme A:Acetate Coa-Transferase, EC 6.2.1.16
   Acetoacetate + ATP + CoA => Acetoacetyl-CoA + AMP + Diphosphate  (cytosol)
   Genes: (U3G_RS04680 or U3G_RS04945 or U3G_RS06560) and unknown gene
   Rhea 16120; KEGG R01357; MetaNetX MNXR95136

2. 2-Oxobutanoate formate lyase, EC 2.3.1.54
   2-Oxobutanoate + CoA => Formate + Propanoyl-CoA  (cytosol)
   Genes: U3G_RS04905
   MetaNetX MNXR3938

3. Phosphate acetyltransferase, EC 2.3.1.8
   phosphate + Propanoyl-CoA => CoA + Propanoyl phosphate  (cytosol)
   Genes: U3G_RS06625
   MetaNetX MNXR4501

4. Propionate kinase, EC 2.7.2.1
   ADP + Propanoyl phosphate <=> ATP + Propionate  (cytosol)
   Genes: U3G_RS11890
   MetaNetX MNXR4375

5. Acetate Coenzyme A Ligase (ADP-Forming), EC 6.2.1.13
   ATP + CoA + Propionate => ADP + phosphate + Propanoyl-CoA  (cytosol)
   Genes: U3G_RS12000 and unknown gene
   MetaNetX MNXR95221

Subsystem: Propanoate metabolism